Alanine, aspartate and glutamate metabolism - Porphyrobacter sp. ULC335
KEGG pathway poru00250
Organism: Porphyrobacter sp. ULC335 (Prokaryotes > Bacteria > Alphaproteobacteria > Porphyrobacter)
The steps and any description are KEGG's general ones. This genome's genes are matched to them by orthology.
Only part of this genome's gene assignments is listed here.
Class: Metabolism > Amino acid metabolism

Reactions
L-Glutamate <=> Ammonia + 2-Oxoglutarate. L-Glutamate + NADP+ + H2O <=> 2-Oxoglutarate + Ammonia + NADPH + H+ (R00248, EC 1.4.1.13, 1.4.1.4). Catalysed by glutamate dehydrogenase (NADP+): gdhA (KVF90_07600); glutamate synthase (NADPH) small chain: KVF90_10290.
L-Glutamine + 2-Oxoglutarate => L-Glutamate. 2 L-Glutamate + NADP+ <=> L-Glutamine + 2-Oxoglutarate + NADPH + H+ (R00114, EC 1.4.1.13). Catalysed by glutamate synthase (NADPH) small chain: KVF90_10290.
L-Glutamate => L-Glutamine. ATP + L-Glutamate + Ammonia <=> ADP + Orthophosphate + L-Glutamine (R00253, EC 6.3.1.2). Catalysed by glutamine synthetase: glnA (KVF90_07945).
L-Glutamine => Ammonia + L-Glutamate. L-Glutamine + H2O <=> L-Glutamate + Ammonia (R00256, EC 6.3.5.5). Catalysed by carbamoyl-phosphate synthase large subunit: carB (KVF90_11285).
L-Glutamine => Carbamoyl phosphate. 2 ATP + L-Glutamine + HCO3- + H2O <=> 2 ADP + Orthophosphate + L-Glutamate + Carbamoyl phosphate (R00575, EC 6.3.5.5). Catalysed by carbamoyl-phosphate synthase large subunit: carB.
L-Glutamine => D-Glucosamine 6-phosphate. L-Glutamine + D-Fructose 6-phosphate <=> L-Glutamate + D-Glucosamine 6-phosphate (R00768, EC 2.6.1.16). Catalysed by glutamine---fructose-6-phosphate transaminase (isomerizing): glmS (KVF90_08705).
(S)-1-Pyrroline-5-carboxylate <=> L-Glutamate. (S)-1-Pyrroline-5-carboxylate + NAD+ + 2 H2O <=> L-Glutamate + NADH + H+ (R00707, EC 1.2.1.88). Catalysed by RHH-type transcriptional regulator, proline utilization regulon repressor / proline dehydrogenase / delta 1-pyrroline-5-carboxylate dehydrogenase: putA (KVF90_04150).
(S)-1-Pyrroline-5-carboxylate <=> L-Glutamate. (S)-1-Pyrroline-5-carboxylate + NADP+ + 2 H2O <=> L-Glutamate + NADPH + H+ (R00708, EC 1.2.1.88). Catalysed by RHH-type transcriptional regulator, proline utilization regulon repressor / proline dehydrogenase / delta 1-pyrroline-5-carboxylate dehydrogenase: putA.
N6-(1,2-Dicarboxyethyl)-AMP => Fumarate. N6-(1,2-Dicarboxyethyl)-AMP <=> Fumarate + AMP (R01083, EC 4.3.2.2). Catalysed by adenylosuccinate lyase: purB (KVF90_13080).
L-Aspartate => N-Carbamoyl-L-aspartate. Carbamoyl phosphate + L-Aspartate <=> Orthophosphate + N-Carbamoyl-L-aspartate (R01397, EC 2.1.3.2). Catalysed by aspartate carbamoyltransferase catalytic subunit: KVF90_16285.
N-(L-Arginino)succinate => Fumarate. N-(L-Arginino)succinate <=> Fumarate + L-Arginine (R01086, EC 4.3.2.1). Catalysed by argininosuccinate lyase: argH (KVF90_08365).
